One subsystem of Path2Models BMID000000140599, a genome-scale metabolic model of Deinococcus geothermalis (strain DSM 11300): 2 reactions.
The model assigns no subsystems; reactions are grouped by the KEGG pathway of their KEGG reaction, so a group may be only a fragment of its pathway. Arrows are two-way because the pipeline did not curate directions.

reaction | equation | compartment | EC | gene rule | PMID
geranyl-diphosphate diphosphate-lyase [(3S)-linalool-forming] | Geranyl diphosphate + H2O <-> diphosphate(3-) + (S)-linalool | intracellular | 4.2.3.-, 4.2.3.25 | - | -
geranyl-diphosphate diphosphate-lyase [(3R)-linalool-forming] | Geranyl diphosphate + H2O <-> diphosphate(3-) + (R)-linalool | intracellular | 4.2.3.26 | - | -

Subsystem: Monoterpenoid biosynthesis